Valine, leucine, and isoleucine metabolism in an organism or community that the file does not name
Subsystem of iCHO3K_cho_generic_unblocked (LewisLabUCSD/iCHO3K), a genome-scale metabolic model of an organism or community that the file does not name. It holds 26 reactions and 34 genes.
The model file names no subsystems; reactions are grouped by the subsystem or pathway that their identifiers have in BiGG, VMH, KEGG or MetaCyc, so a group may be only a fragment of its pathway.

reaction | equation | compartment | EC | gene rule | PMID
THRD_L: L-threonine deaminase | l-threonine -> 2-oxobutanoate + ammonium | cytosol | 4.3.1.19 | 100769224 or 100768948 | -
DHRT_ibcoa: Dihydrolipoyllysine-residue (2-methylpropanoyl)transferase, Isovaleryl-CoA forming | s-(2-methylpropanoyl)-dihydrolipoamide + coenzyme a -> dihydrolipoamide c8h17nos2 + isobutyryl-coa | mitochondrion | 2.3.1.168 | 100759869 | -
ACOAD9m: acyl-CoA dehydrogenase (isobutyryl-CoA), mitochondrial | flavin adenine dinucleotide oxidized + isobutyryl-coa -> 2-methylprop-2-enoyl-coa + flavin adenine dinucleotide reduced | mitochondrion | 1.3.8, 1.3.99.3 | 100766828 | -
ECOAH12m: 3-hydroxyacyl-CoA dehydratase (3-hydroxyisobutyryl-CoA) (mitochondria) | 2-methylprop-2-enoyl-coa + h2o <-> (s)-3-hydroxyisobutyryl-coa | mitochondrion | 4.2.1.17 | 100754654 or (100757947 and 100758239) or 100754698 | -
3HBCOAHLm: 3-hydroxyisobutyryl-CoA hydrolase, mitochondrial | (s)-3-hydroxyisobutyryl-coa + h2o -> 3-hydroxy-2-methylpropanoate + coenzyme a + proton | mitochondrion | 3.1.2.4 | 100759780 | -
HIBDm: 3-hydroxyisobutyrate dehydrogenase, mitochondrial | 3-hydroxy-2-methylpropanoate + nicotinamide adenine dinucleotide <-> 2-methyl-3-oxopropanoate + proton + nicotinamide adenine dinucleotide - reduced | mitochondrion | 1.1.1.31 | 100760581 | -
3AIBTm: L-3-aminoisobutyrate transaminase, mitochondrial | 2-methyl-3-oxopropanoate + l-glutamate(1-) <-> l-3-amino-isobutanoate + 2-oxoglutarate | mitochondrion | 2.6.1.40 | 100765485 | -
ILETAm: isoleucine transaminase, mitochondrial | 2-oxoglutarate + l-isoleucine <-> (s)-3-methyl-2-oxopentanoate + l-glutamate(1-) | mitochondrion | 2.6.1.42 | 100752344 | -
LEUTAm: leucine transaminase, mitochondrial | 2-oxoglutarate + l-leucine <-> 4-methyl-2-oxopentanoate + l-glutamate(1-) | mitochondrion | 2.6.1.42, 2.6.1.6, 2.6.1.67 | 100752344 | -
MMSAD1m: methylmalonate-semialdehyde dehydrogenase | 2-methyl-3-oxopropanoate + coenzyme a + nicotinamide adenine dinucleotide -> co2 + nicotinamide adenine dinucleotide - reduced + propanoyl-coa | mitochondrion | 1.2.1.27 | 100754996 | -
ACACT10m: acetyl-CoA C-acetyltransferase, mitochondrial | 2-methyl-3-acetoacetyl-coa + coenzyme a <-> acetyl-coa + propanoyl-coa | mitochondrion | 2.3.1.16, 2.3.1.9 | 100770936 | -
PPCOACm: Propionyl-CoA carboxylase, mitochondrial | atp c10h12n5o13p3 + bicarbonate + propanoyl-coa -> adp c10h12n5o10p2 + proton + (s)-methylmalonyl-coa(5-) + phosphate | mitochondrion | 6.4.1.3 | 100759926 and 100765530 | -
MMCDm: Methylmalonyl-CoA decarboxylase, mitochondrial | proton + (s)-methylmalonyl-coa(5-) -> co2 + propanoyl-coa | mitochondrion | 4.1.1.41, 4.1.1.9 | 100759191 | -
MMEm: methylmalonyl-CoA epimerase/racemase | (r)-methylmalonyl-coa(5-) <-> (s)-methylmalonyl-coa(5-) | mitochondrion | 5.1.99.1 | 100763022 | -
r0571: (S)-Methylmalonyl-CoA hydrolase | h2o + (s)-methylmalonyl-coa(5-) -> coenzyme a + proton + methylmalonate | mitochondrion | 3.1.2.17 | 100764604 or 100768417 | -
r0643: (S)-Methylmalonate semialdehyde:NAD+ oxidoreductase, mitochondrial | 2-methyl-3-oxopropanoate + h2o + nicotinamide adenine dinucleotide <-> 2 proton + methylmalonate + nicotinamide adenine dinucleotide - reduced | mitochondrion | 1.2.1.3 | 100756509 or 100772225 or 100757658 or 100758951 or 100765516 | -
MMTSADm: malonate-semialdehyde dehydrogenase (acetylating), mitochondrial | 2-methyl-3-oxopropanoate + coenzyme a + nicotinamide adenine dinucleotide -> proton + (r)-methylmalonyl-coa(5-) + nicotinamide adenine dinucleotide - reduced | mitochondrion | 1.2.1.18 | 100754996 | -
MMMm: methylmalonyl-CoA mutase | (r)-methylmalonyl-coa(5-) <-> succinyl-coa | mitochondrion | 5.4.99.2 | 100765277 | -
OCOAT1m: 3-oxoacid CoA-transferase | acetoacetate + succinyl-coa <-> acetoacetyl-coa + succinate | mitochondrion | 2.8.3.5 | 100766113 or 100771204 or 100772647 or 113833845 | -
r0560: 2-Methylpropanoyl Coenzyme A:Oxygen 2, 3-Oxidoreductase Valine, Leucine And Isoleucine Degradation | isobutyryl-coa + ubiquinone-10 -> 2-methylprop-2-enoyl-coa + ubiquinol-10 | mitochondrion | - | 100774097 | -
ECOAH9m: 2-Methylprop-2-enoyl-CoA (2-Methylbut-2-enoyl-CoA), mitochondrial | trans-2-methylbut-2-enoyl-coa + h2o <-> (s)-3-hydroxy-2-methylbutyryl-coa | mitochondrion | 4.2.1.17 | 100754654 or (100757947 and 100758239) or 100754698 | -
HACD9m: 3-hydroxyacyl-CoA dehydrogenase (2-Methylacetoacetyl-CoA), mitochondrial | (s)-3-hydroxy-2-methylbutyryl-coa + nicotinamide adenine dinucleotide <-> 2-methyl-3-acetoacetyl-coa + proton + nicotinamide adenine dinucleotide - reduced | mitochondrion | 1.1.1.178, 1.1.1.35 | 100757689 or 100754698 or 100761491 | -
ILEOX: L-Isoleucine oxidase | h2o + l-isoleucine + o2 -> (s)-3-methyl-2-oxopentanoate + hydrogen peroxide + ammonium | cytosol | 1.4.3.2 | - | -
ILETA: isoleucine transaminase | 2-oxoglutarate + l-isoleucine <-> (s)-3-methyl-2-oxopentanoate + l-glutamate(1-) | cytosol | 2.6.1.42 | 100763658 | -
LEUTA: leucine transaminase | 2-oxoglutarate + l-leucine <-> 4-methyl-2-oxopentanoate + l-glutamate(1-) | cytosol | 2.6.1.42, 2.6.1.6, 2.6.1.67 | 100763658 | -
VALTA: valine transaminase | 2-oxoglutarate + l-valine <-> 3-methyl-2-oxobutanoate + l-glutamate(1-) | cytosol | 2.6.1.42, 2.6.1.6 | 100763658 | -

Genes: 100769224, 100768948, 100759869, 100765485, 100759780, 100770936, 100766828, 100754654, 100757947, 100758239, 100754698, 100757689, 100761491, 100760581, 100763658, 100752344, 100759191, 100763022, 100765277, 100754996, 100766113, 100771204, 100772647, 113833845, 100759926, 100765530, 100774097, 100764604, 100768417, 100756509, 100772225, 100757658, 100758951, 100765516